A KEGG organism pathway
Organism: Amycolatopsis sp. cg5
The steps and any description are KEGG's general ones. This genome's genes are matched to them by orthology.
Only part of this genome's gene assignments is listed here.

[Reactions]
  dTDP-glucose => dTDP-4-oxo-6-deoxy-D-glucose. dTDP-glucose <=> dTDP-4-oxo-6-deoxy-D-glucose + H2O (R06513, EC 4.2.1.46). Catalysed by dTDP-glucose 4,6-dehydratase: rfbB (AB5J62_03995).

This pathway is Polyketide sugar unit biosynthesis - Amycolatopsis sp. cg5.
KEGG pathway amyo00523
Class: Metabolism > Metabolism of terpenoids and polyketides
